Cardiolipin Biosynthesis CL(18:2(9Z,12Z)/18:2(9Z,12Z)/16:1(9Z)/22:5(4Z,7Z,10Z,13Z,16Z)) (SMP0217644)

Organism: Homo sapiens
Category: Metabolic

Summary:
Cardiolipin (CL) is an important component of the inner mitochondrial membrane where it constitutes about 20% of the total lipid composition. It is essential for the optimal function of numerous enzymes that are involved in mitochondrial energy metabolism (Wikipedia). Cardiolipin biosynthesis occurs mainly in the mitochondria, but there also exists an alternative synthesis route for CDP-diacylglycerol that takes place in the endoplasmic reticulum. This second route may supplement this pathway. All membrane-localized enzymes are coloured dark green in the image. First, dihydroxyacetone phosphate (or glycerone phosphate) from glycolysis is used by the cytosolic enzyme glycerol-3-phosphate dehydrogenase [NAD(+)] to synthesize sn-glycerol 3-phosphate. Second, the mitochondrial outer membrane enzyme glycerol-3-phosphate acyltransferase esterifies an acyl-group to the sn-1 position of sn-glycerol 3-phosphate to form 1-acyl-sn-glycerol 3-phosphate (lysophosphatidic acid or LPA). Third, the enzyme 1-acyl-sn-glycerol-3-phosphate acyltransferase converts LPA into phosphatidic acid (PA or 1,2-diacyl-sn-glycerol 3-phosphate) by esterifying an acyl-group to the sn-2 position of the glycerol backbone. PA is then transferred to the inner mitochondrial membrane to continue cardiolipin synthesis. Fourth, magnesium-dependent phosphatidate cytidylyltransferase catalyzes the conversion of PA into CDP-diacylglycerol. Fifth, CDP-diacylglycerol--glycerol-3-phosphate 3-phosphatidyltransferase synthesizes phosphatidylglycerophosphate (PGP). Sixth, phosphatidylglycerophosphatase and protein-tyrosine phosphatase dephosphorylates PGP to form phosphatidylglycerol (PG). Last, cardiolipin synthase catalyzes the synthesis of cardiolipin by transferring a phosphatidyl group from a second CDP-diacylglycerol to PG. It requires a divalent metal cation cofactor.

References:
PMID 16678169, PMID 21173190, PMID 22409430, PMID 18238778, PMID 24549054, PMID 7772607, PMID 14702039, PMID 17974005